One subsystem of Model Exported from COBRA Toolbox (emilpaulitz/PCM), a genome-scale metabolic model of an organism or community that the file does not name: 11 reactions and 7 genes.

1. L-Leucine:2-oxoglutarate aminotransferase, EC 2.6.1.42
   alpha-Ketoglutarate, 2-Oxoglutarate + L-Leucine + 0.0861226 prot_G00808 -> Glutamate + 4-Methyl-2-oxopentanoate  (chloroplast)
   Genes: ATTaz_0_3G45320

2. L-Leucine:2-oxoglutarate aminotransferase (reversible), EC 2.6.1.42
   Glutamate + 4-Methyl-2-oxopentanoate + 0.148869 prot_G00808 -> alpha-Ketoglutarate, 2-Oxoglutarate + L-Leucine  (chloroplast)
   Genes: ATTaz_0_3G45320

3. acetyl-CoA:3-methyl-2-oxobutanoate C-acetyltransferase (thioester-hydrolysing, carboxymethyl-forming);, EC 2.3.3.13
   H2O, water + [FA0705] CoA 2:0 [Acetyl coenzyme A] + 3-Methyl-2-oxobutanoate + 0.0353549 prot_G00306 -> H+, proton + alpha-Isopropylmalate + CoA  (chloroplast)
   Genes: ATTaz_0_1G26870

4. 2-Isopropylmalate hydro-lyase, EC 4.2.1.33
   2 H+, proton + alpha-Isopropylmalate + 7.76034e-05 prot_G00451 + 0.000159793 prot_G01084 -> H2O, water + 2-Isopropylmaleate  (chloroplast)
   Genes: ATTaz_0_2G42030 and ATTaz_0_4G20340

5. acetyl-CoA:3-methyl-2-oxobutanoate C-acetyltransferase (thioester-hydrolysing, carboxymethyl-forming);, EC 2.3.3.13
   H2O, water + [FA0705] CoA 2:0 [Acetyl coenzyme A] + 3-Methyl-2-oxobutanoate + 0.0349877 prot_G00274 -> H+, proton + alpha-Isopropylmalate + CoA  (chloroplast)
   Genes: ATTaz_0_1G65360

6. 3-Isopropylmalate hydro-lyase, EC 4.2.1.33
   2 H+, proton + (2R,3S)-3-Isopropylmalate + 7.76034e-05 prot_G00451 + 0.000159793 prot_G01084 -> H2O, water + 2-Isopropylmaleate  (chloroplast)
   Genes: ATTaz_0_2G42030 and ATTaz_0_4G20340

7. acetyl-CoA:3-methyl-2-oxobutanoate C-acetyltransferase (thioester-hydrolysing, carboxymethyl-forming);, EC 2.3.3.13
   H2O, water + [FA0705] CoA 2:0 [Acetyl coenzyme A] + 3-Methyl-2-oxobutanoate + 0.0283204 prot_G01417 -> H+, proton + alpha-Isopropylmalate + CoA  (chloroplast)
   Genes: ATTaz_0_5G29800

8. (2R,3S)-3-isopropylmalate:NAD+ oxidoreductase, EC 1.1.1.85
   H+, proton + (2R,3S)-3-Isopropylmalate + NAD+ + 1.47944 prot_G00202 -> NADH + (2S)-2-Isopropyl-3-oxosuccinate  (chloroplast)
   Genes: ATTaz_0_1G71590

9. 2-Oxo-4-methyl-3-carboxypentanoate decarboxylation, EC 1.1.1.85
   (2S)-2-Isopropyl-3-oxosuccinate + 1.47944 prot_G00202 -> H+, proton + 4-Methyl-2-oxopentanoate + CO2, carbon dioxide  (chloroplast)
   Genes: ATTaz_0_1G71590

10. 2-Isopropylmalate hydro-lyase (reversible), EC 4.2.1.33
   H2O, water + 2-Isopropylmaleate + 7.76034e-05 prot_G00451 + 0.000159793 prot_G01084 -> 2 H+, proton + alpha-Isopropylmalate  (chloroplast)
   Genes: ATTaz_0_2G42030 and ATTaz_0_4G20340

11. 3-Isopropylmalate hydro-lyase (reversible), EC 4.2.1.33
   H2O, water + 2-Isopropylmaleate + 7.76034e-05 prot_G00451 + 0.000159793 prot_G01084 -> 2 H+, proton + (2R,3S)-3-Isopropylmalate  (chloroplast)
   Genes: ATTaz_0_2G42030 and ATTaz_0_4G20340

Subsystem: MetaCyc:L-leucine biosynthesis